A KEGG organism pathway
Organism: Leclercia sp. J807 (Prokaryotes > Bacteria > Enterobacteria > Leclercia)
The steps and any description are KEGG's general ones. This genome's genes are matched to them by orthology.

[Genes]
- GNG26_04875: beta-galactosidase [K01190; EC 3.2.1.23]
- GNG26_02215: family 20 glycosylhydrolase [K12373; EC 3.2.1.52]
- GNG26_12245: glycoside hydrolase family 2 [K01192; EC 3.2.1.25]

This pathway is Other glycan degradation - Leclercia sp. J807.
KEGG pathway lea00511
Class: Metabolism > Glycan biosynthesis and metabolism
